Tryptophan metabolism in Corynebacterium ulcerans FRC58
Subsystem of 1408268.58 (emmamglass/PATHGENN), a genome-scale metabolic model of Corynebacterium ulcerans FRC58. It holds 4 reactions and 6 genes.
The model file names no subsystems; reactions are grouped by the subsystem or pathway that their identifiers have in BiGG, VMH, KEGG or MetaCyc, so a group may be only a fragment of its pathway.
The model names genes by KEGG entries, such as cmd:B841_12100. These are probably homologs, not this organism's own genes.

1. Indole Acetamide Hydrolase, EC 3.5.1.4
   Indole-3-acetamide + H2O → Indoleacetate + NH3  (cytosol)
   Genes: cmd:B841_12100 or vei:Veis_0353 or lagg:B0E33_10030

2. Hydorogen-peroxide:hydrogen-peroxide oxidoreductase, EC 1.11.1.21, 1.11.1.6
   2 3-Hydroxyanthranilate + 4 O2 → 2 O2- + Cinnavalininate + 2 H2O2 + 2 H+  (cytosol)
   Genes: cul:CULC22_00223

3. 2-Oxoadipate Dehydrogenase Complex, EC 1.2.4.2, 1.8.1.4, 2.3.1.61
   NAD + CoA + 2-Oxoadipate ⇌ Glutaryl-CoA + NADH + CO2  (cytosol)
   Genes: cdi:DIP1002

4. 2-Aminomuconate Aminohydrolase, EC 3.5.99.5
   o-Aminomuconate + H2O → 4-Oxalocrotonate + NH3  (cytosol)
   Genes: sufl:FIL70_14010

Genes: cmd:B841_12100, vei:Veis_0353, lagg:B0E33_10030, cul:CULC22_00223, cdi:DIP1002, sufl:FIL70_14010